One subsystem of AGORA2 Escherichia coli DEC13C, a genome-scale metabolic model of Escherichia coli DEC13C, version 2.01: 44 reactions and 64 genes.

1. 1-Pyrroline-4-hydroxy-2-carboxylate aminohydrolase (decyclizing), EC 3.5.4.22
   1-Pyrroline-4-hydroxy-2-carboxylate + Water + proton <=> 2,5-Dioxopentanoate + Ammonium  (cytosol)
   Genes: BC76_RS21915
   MetaNetX MNXR93752

2. 5-deoxyadenosine nuclosidase
   5-Deoxyadenosine + Water => 5-deoxyribose + Adenine  (cytosol)

3. Trans-aconitate methyltransferase, EC 2.1.1.144
   trans-Aconitate + S-Adenosyl-L-methionine => E-3-carboxy-2-pentenedioate 6-methyl ester + S-Adenosyl-L-homocysteine  (cytosol)
   Genes: WP_001286559.1 or BC76_RS15540
   MetaNetX MNXR441

4. S-Adenosyl-L-methionine:[myelin-basic-protein]-arginine N-omega methyltransferase
   S-Adenosyl-L-methionine + [Myeline basic protein] L-arginine <=> S-Adenosyl-L-homocysteine + proton + [Myeline basic protein] N(omega)-methyl-L-arginine  (cytosol)
   Genes: WP_000096011.1

5. acetylornithine transaminase, EC 2.6.1.11
   N(2)-acetyl-L-ornithine + 2-Oxoglutarate <=> 2-acetamido-5-oxopentanoate + L-glutamate  (cytosol)
   Genes: 868198.3.4778_7.peg
   MetaNetX MNXR30610

6. glutamate 5-kinase, EC 2.7.2.11
   ATP + L-glutamate => ADP + L-Glutamate 5-phosphate  (cytosol)
   Genes: 868198.3.415.peg
   MetaNetX MNXR32778

7. Glutamate-5-semialdehyde dehydrogenase, reversible, EC 1.2.1.41
   L-Glutamate 5-phosphate + proton + Nicotinamide adenine dinucleotide phosphate - reduced <=> L-Glutamate 5-semialdehyde + Nicotinamide adenine dinucleotide phosphate + hydrogenphosphate  (cytosol)
   Genes: 868198.3.416.peg
   MetaNetX MNXR2454

8. ornithine transacetylase, EC 2.3.1.35
   N(2)-acetyl-L-ornithine + L-glutamate <=> N-acetyl-L-glutamate(2-) + Ornithine  (cytosol)
   Genes: 868198.3.4777_17.peg
   MetaNetX MNXR32051

9. acetylglutamate kinase, EC 2.7.2.8
   N-acetyl-L-glutamate(2-) + ATP => N-acetyl-L-gamma-glutamyl phosphate(3-) + ADP  (cytosol)
   Genes: (WP_001295507.1 or BC76_RS02430) or (WP_001295507.1 or BC76_RS02430)
   MetaNetX MNXR382

10. L-Arginine:glycine amidinotransferase
   4-Aminobutanoate + L-arginine <=> 4-Guanidinobutanoate + Ornithine  (cytosol)
   Genes: WP_000130189.1 or BC76_RS23800 or BC76_RS19720 or BC76_RS02495

11. 4-Guanidinobutanoate amidinohydrolase
   4-Guanidinobutanoate + Water <=> 4-Aminobutanoate + Urea  (cytosol)
   Genes: BC76_RS22275 or WP_001299008.1

12. Adenosylmethionine Decarboxylase, EC 4.1.1.50
   S-Adenosyl-L-methionine + proton => S-Adenosylmethioninamine + Carbon dioxide  (cytosol)
   Genes: BC76_RS23280
   Rhea 15984; KEGG R00178; MetaNetX MNXR95455

13. allophanate hydrolase, EC 3.5.1.54
   Allophanate + Water + 3 proton => 2 Carbon dioxide + 2 Ammonium  (cytosol)
   Genes: BC76_RS20575 and BC76_RS20580
   MetaNetX MNXR81667

14. amidase, EC 3.5.1.4
   4-Guanidinobutanamide + Water => 4-Guanidinobutanoate + Ammonium  (cytosol)
   Genes: BC76_RS22660
   MetaNetX MNXR81677

15. amidase, EC 3.5.1.4
   Water + 2-Phenylacetamide => Ammonium + phenylacetate  (cytosol)
   Genes: BC76_RS22660
   MetaNetX MNXR81678

16. amidase, EC 3.5.1.4
   Acetamide + Water => Acetate + Ammonium  (cytosol)
   Genes: BC76_RS22660
   MetaNetX MNXR81680

17. amidase, EC 3.5.1.4
   Acrylamide + Water => acrylate + Ammonium  (cytosol)
   Genes: BC76_RS22660
   MetaNetX MNXR81681

18. arginine decarboxylase, EC 4.1.1.19
   L-arginine + proton => agmatinium(2+) + Carbon dioxide  (cytosol)
   Genes: BC76_RS01610 or BC76_RS08130 or (WP_000978647.1 or WP_001295380.1)
   MetaNetX MNXR778

19. agmatinase, EC 3.5.3.11
   agmatinium(2+) + Water => Putrescine + Urea  (cytosol)
   Genes: BC76_RS08140 or WP_000105559.1
   MetaNetX MNXR558

20. Spermidine:putrescine 4-aminobutyltransferase
   Putrescine + Spermidine <=> trimethylenediaminium + Homospermidine  (cytosol)
   Genes: WP_001297633.1 or BC76_RS02535

21. Putrescine:putrescine 4-aminobutyltransferase (ammonia-forming)
   2 Putrescine <=> Homospermidine + Ammonium  (cytosol)
   Genes: BC76_RS02535 or WP_001297633.1

22. Putrescine Transaminase, EC 2.6.1.29
   2-Oxoglutarate + Putrescine => 4-Aminobutanal + L-glutamate  (cytosol)
   Genes: BC76_RS07245 or WP_001297164.1
   MetaNetX MNXR32288

23. Arginine racemase
   L-arginine <=> D-arginine  (cytosol)
   Genes: BC76_RS10930 or BC76_RS03230

24. Arginine succinyltransferase, EC 2.3.1.109
   L-arginine + Succinyl-CoA => Coenzyme A + proton + N2-Succinyl-L-arginine  (cytosol)
   Genes: WP_000989414.1 or BC76_RS14155
   MetaNetX MNXR879

25. Succinylarginine dihydrolase, EC 2.6.1.69
   2 Water + 2 proton + N2-Succinyl-L-arginine => Carbon dioxide + 2 Ammonium + N2-Succinyl-L-ornithine  (cytosol)
   Genes: WP_000995007.1 or BC76_RS14165
   MetaNetX MNXR84149

26. Succinylornithine transaminase, EC 2.6.1.81
   2-Oxoglutarate + N2-Succinyl-L-ornithine => L-glutamate + N2-Succinyl-L-glutamate 5-semialdehyde  (cytosol)
   Genes: BC76_RS14150
   MetaNetX MNXR32423

27. Succinylglutamic semialdehyde dehydrogenase, EC 1.2.1.71
   Water + Nicotinamide adenine dinucleotide + N2-Succinyl-L-glutamate 5-semialdehyde => 2 proton + Nicotinamide adenine dinucleotide - reduced + N2-Succinyl-L-glutamate  (cytosol)
   Genes: BC76_RS14160
   MetaNetX MNXR4831

28. Succinylglutamate desuccinylase, EC 3.5.1.96
   Water + N2-Succinyl-L-glutamate => L-glutamate + Succinate  (cytosol)
   Genes: (WP_000368493.1 or BC76_RS14170) or (WP_000368493.1 or BC76_RS14170)
   MetaNetX MNXR32394

29. Carbamate kinase
   ATP + Carbon dioxide + Ammonium => ADP + Carbamoyl phosphate + 2 proton  (cytosol)
   Genes: WP_000855355.1 or WP_000661649.1 or BC76_RS22360 or BC76_RS21385

30. N-acetylornithine carbamoyltransferase, EC 2.1.3.9
   N(2)-acetyl-L-ornithine + Carbamoyl phosphate => N-Acetyl-L-citrulline + hydrogenphosphate  (cytosol)
   Genes: BC76_RS08150 or WP_000087298.1 or BC76_RS10465 or WP_000098614.1
   MetaNetX MNXR8742

31. Creatinine iminohydrolase
   creatinine + Water + proton <=> N-Methylhydantoin + Ammonium  (cytosol)
   Genes: WP_001176295.1 or BC76_RS16725

32. L-Erythro-4-Hydroxyglutamate:2-Oxoglutarate Aminotransferase, EC 2.6.1.1
   2-Oxoglutarate + erythro-4-hydroxy-L-glutamate(1-) => 4-hydroxy-2-oxoglutarate(2-) + L-glutamate  (cytosol)
   Genes: BC76_RS18880 or WP_000462687.1
   MetaNetX MNXR33771

33. 2-dehydro-3-deoxy-phosphogluconate aldolase, EC 4.1.2.14
   4-hydroxy-2-oxoglutarate(2-) <=> glyoxylate + Pyruvate  (cytosol)
   Genes: (BC76_RS13690 and BC76_RS13690) or BC76_RS13690
   MetaNetX MNXR1487

34. gamma-glutamyl-gamma aminobutyric acid dehydrogenase, EC 1.2.1.-
   gamma-glutamyl-gamma-butyraldehyde + Water + Nicotinamide adenine dinucleotide phosphate <=> gamma-glutamyl-gamma aminobutyric acid + 2 proton + Nicotinamide adenine dinucleotide phosphate - reduced  (cytosol)
   Genes: BC76_RS16600 or (WP_001289162.1 or BC76_RS05295 or WP_000799956.1)
   MetaNetX MNXR2598

35. Gamma-glutamyl-gamma aminobutyric acid dehydrogenase, NAD, EC 1.2.1.-
   gamma-glutamyl-gamma-butyraldehyde + Water + Nicotinamide adenine dinucleotide <=> gamma-glutamyl-gamma aminobutyric acid + 2 proton + Nicotinamide adenine dinucleotide - reduced  (cytosol)
   Genes: BC76_RS16600 or (WP_001289162.1 or WP_000799956.1 or BC76_RS05295)
   MetaNetX MNXR85589

36. methylthioadenosine nucleosidase, EC 3.2.2.16
   5-Methylthioadenosine + Water => 5-Methylthio-D-ribose + Adenine  (cytosol)
   Genes: BC76_RS23085 and BC76_RS23085
   MetaNetX MNXR3638

37. L-ProlineNADP+ 5-oxidoreductase, EC 1.5.1.2
   Nicotinamide adenine dinucleotide phosphate + L-proline <=> 1-Pyrroline-5-carboxylate + 2 proton + Nicotinamide adenine dinucleotide phosphate - reduced  (cytosol)
   Genes: BC76_RS22045 or WP_001295331.1
   MetaNetX MNXR7299

38. L-ProlineNAD+ 5-Oxidoreductase, EC 1.5.1.2, 1.5.99.8
   Nicotinamide adenine dinucleotide + L-proline => 1-Pyrroline-5-carboxylate + 2 proton + Nicotinamide adenine dinucleotide - reduced  (cytosol)
   Genes: BC76_RS22045 or WP_001295331.1
   Rhea 14108; KEGG R01248; MetaNetX MNXR102303

39. Proline Dehydrogenase, EC 1.5.-.-, 1.5.99.8
   Flavin adenine dinucleotide oxidized + L-proline => 1-Pyrroline-5-carboxylate + Flavin adenine dinucleotide reduced + proton  (cytosol)
   Genes: BC76_RS18465
   KEGG R10507; MetaNetX MNXR103187

40. Proline dehydrogenase (trans-4-Hydroxy-L-proline), EC 1.5.99.8
   trans-4-hydroxy-L-proline + Flavin adenine dinucleotide oxidized <=> L-1-Pyrroline-3-hydroxy-5-carboxylate + Flavin adenine dinucleotide reduced + proton  (cytosol)
   Genes: BC76_RS18465
   MetaNetX MNXR85051

41. Glutathionylspermidine amidase, EC 3.5.1.78
   Glutathionylspermidine + Water => Reduced glutathione + Spermidine  (cytosol)
   Genes: BC76_RS07635
   MetaNetX MNXR2822

42. Glutathionylspermidine synthetase, EC 6.3.1.8
   ATP + Reduced glutathione + Spermidine => ADP + Glutathionylspermidine + proton + hydrogenphosphate  (cytosol)
   Genes: BC76_RS07635
   MetaNetX MNXR2823

43. Spermidine acetyltransferase, EC 2.3.1.57
   Acetyl-CoA + Spermidine => N(1)-acetylspermidinium(2+) + Coenzyme A + proton  (cytosol)
   Genes: BC76_RS15375 or WP_001138581.1
   MetaNetX MNXR104491

44. Spermidine acetyltransferase (N8), EC 2.3.1.57, 2.6.1.29
   Acetyl-CoA + Spermidine => Coenzyme A + proton + N(8)-acetylspermidinium(2+)  (cytosol)
   Genes: WP_001138581.1 or BC76_RS15375
   MetaNetX MNXR104492

Subsystem: Arginine and proline metabolism